One subsystem of Gut microbiome atlas model msp_1101, a genome-scale metabolic model of [Firmicutes] bacterium CAG:631 (metagenomic species pangenome msp_1101): 17 reactions.
The model file names no subsystems; reactions are grouped by the subsystem or pathway that their identifiers have in BiGG, VMH, KEGG or MetaCyc, so a group may be only a fragment of its pathway.

reaction | equation | compartment | EC | gene rule | PMID
L-Tyrosine:tRNA(Tyr) ligase (AMP-forming) | ATP + H+ + L-Tyrosine + tRNA(Tyr) => PPi + AMP + L-Tyrosyl-tRNA(Tyr) | cytosol | 6.1.1.1 | - | -
L-Alanine:tRNA(Ala) ligase (AMP-forming) | ATP + L-Alanine + H+ + tRNA(Ala) => PPi + AMP + L-Alanyl-tRNA | cytosol | 6.1.1.7 | - | -
L-Arginine:tRNA(Arg) ligase (AMP-forming) | ATP + L-Arginine + H+ + tRNA(Arg) => PPi + AMP + L-Arginyl-tRNA | cytosol | 6.1.1.19 | - | -
L-Asparagine:tRNA(Asn) ligase (AMP-forming) | ATP + H+ + L-Asparagine + tRNA(Asn) => PPi + AMP + Asn-tRNA(Asn) | cytosol | 6.1.1.22 | - | -
L-Cysteine:tRNA(Cys) ligase (AMP-forming) | ATP + H+ + L-Cysteine + tRNA(Cys) => PPi + AMP + L-Cysteinyl-tRNA(Cys) | cytosol | 6.1.1.16 | - | -
Glycine:tRNA(Gly) ligase (AMP-forming) | ATP + Glycine + H+ + tRNA(Gly) => PPi + AMP + Glycyl-tRNA(Gly) | cytosol | 6.1.1.14 | - | -
L-Histidine:tRNA(His) ligase (AMP-forming) | ATP + H+ + L-Histidine + tRNA(His) => PPi + AMP + L-Histidyl-tRNA(His) | cytosol | 6.1.1.21 | - | -
L-Isoleucine:tRNA(Ile) ligase (AMP-forming) | ATP + H+ + L-Isoleucine + tRNA(Ile) => PPi + AMP + L-Isoleucyl-tRNA(Ile) | cytosol | 6.1.1.5 | - | -
L-Leucine:tRNA(Leu) ligase (AMP-forming) | ATP + H+ + L-Leucine + tRNA(Leu) => PPi + AMP + L-Leucyl-tRNA | cytosol | 6.1.1.4 | - | -
L-Methionine:tRNAMet ligase (AMP-forming) | ATP + L-Methionine + H+ + tRNA(Met) => PPi + AMP + L-Methionyl-tRNA | cytosol | 6.1.1.10 | - | -
L-Phenylalanine:tRNA(Ala) ligase (AMP-forming) | ATP + L-Phenylalanine + H+ + tRNA(Phe) => PPi + AMP + L-Phenylalanyl-tRNA(Phe) | cytosol | 6.1.1.20 | - | -
L-Proline:tRNA(Pro) ligase (AMP-forming) | ATP + H+ + L-Proline + tRNA(Pro) => PPi + AMP + L-Prolyl-tRNA(Pro) | cytosol | 6.1.1.15 | - | -
L-Serine:tRNA(Ser) ligase (AMP-forming) | ATP + L-Serine + tRNA(Ser) => PPi + AMP + L-Seryl-tRNA(Ser) | cytosol | 6.1.1.11 | - | -
L-Threonine:tRNA(Thr) ligase (AMP-forming) | ATP + L-Threonine + tRNA(Thr) => PPi + AMP + L-Threonyl-tRNA(Thr) | cytosol | 6.1.1.3 | - | -
L-Tryptophan -tRNA(Trp) ligase (AMP-forming) | ATP + L-Tryptophan + H+ + tRNA(Trp) => PPi + AMP + L-Tryptophanyl-tRNA(Trp) | cytosol | 6.1.1.2 | - | -
L-Valine:tRNAVal ligase (AMP-forming) | ATP + H+ + L-Valine + tRNA(Val) => PPi + AMP + L-Valyl-tRNA(Val) | cytosol | 6.1.1.9 | - | -
L-Aspartate:tRNA(Asp) ligase (AMP-forming) | ATP + L-Aspartate + H+ + tRNA(Asp) => PPi + AMP + L-Aspartyl-tRNA(Asp) | cytosol | 6.1.1.12, 6.1.1.23 | - | -

Subsystem: Aminoacyl-tRNA biosynthesis